One subsystem of 28445.10 (emmamglass/ProbioticsAndWomensHealth), a genome-scale metabolic model of Mycobacterium intermedium: 16 reactions and 51 genes.
The model file names no subsystems; reactions are grouped by the subsystem or pathway that their identifiers have in BiGG, VMH, KEGG or MetaCyc, so a group may be only a fragment of its pathway.
Gene identifiers with a prefix, such as mkn:MKAN_06715, appear to be sequence matches in KEGG and can belong to other species.

1. Indole Acetamide Hydrolase, EC 3.5.1.4
   Indole-3-acetamide + H2O -> Indoleacetate + NH3  (cytosol)
   Genes: mkn:MKAN_06715 or mrh:MycrhN_1728 or noz:DMB37_27875 or alo:CRK58048 or acaa:ACAN_2749 or lagg:B0E33_10030 or mkn:MKAN_10420 or mnv:MNVI_08360 or mmi:MMAR_3673 or mcx:BN42_40883

2. Indole-3-acetaldehyde:NAD+ oxidoreductase, EC 1.2.1.3
   Indoleacetaldehyde + H2O + NAD <-> NADH + 2 H+ + Indoleacetate  (cytosol)
   Genes: mll:B1R94_13695 or mgo:AFA91_08340 or mav:MAV_1275 or cgd:CR3_4330 or mmi:MMAR_0472 or mfj:MFLOJ_55470 or mpa:MAP_1658 or mkn:MKAN_11260 or mmal:CKJ54_08205 or mvq:MYVA_1795 or mkn:MKAN_05790 or mhad:B586_01640 or mit:OCO_12500 or mchi:AN480_20955

3. 3-Indoleacetonitrile aminohydrolase, EC 3.5.5.1
   3-Indoleacetonitrile + 2 H2O <-> NH3 + Indoleacetate  (cytosol)
   Genes: mmal:CKJ54_19180

4. 2-Amino-3-carboxymuconate semialdehyde carboxy-lyase, EC 4.1.1.45
   2-Amino-3-carboxymuconate semialdehyde + H+ -> 2-Aminomuconate semialdehyde + CO2  (cytosol)
   Genes: muz:H4N58_16925 or bhk:B4U37_13960 or gba:J421_1476 or mih:BJP65_09785 or sld:T261_7860 or sus:Acid_7161 or nre:BES08_20325 or cee:CENDO_03475 or bur:Bcep18194_C7640 or mcht:MCHIJ_22530

5. Arylformamidase, EC 3.5.1.9
   N-Formylkynurenine + H2O <-> L-Kynurenine + Formate + H+  (cytosol)
   Genes: achb:DVB37_23440 or boj:CBF45_12455

6. Aryl-formylamine amidohydrolase, EC 3.5.1.9
   5-Hydroxy-N-formylkynurenine + H2O <-> 5-Hydroxykynurenine + Formate + H+  (cytosol)
   Genes: achb:DVB37_23440 or boj:CBF45_12455

7. N-Formylanthranilate amidohydrolase, EC 3.5.1.9
   Formylanthranilate + H2O <-> Formate + H+ + Anthranilate  (cytosol)
   Genes: achb:DVB37_23440 or boj:CBF45_12455

8. Tryptamine:Oxygen Oxidoreductase(Deaminating), EC 1.4.3.22, 1.4.3.4, 1.4.3.6
   Tryptamine + H2O + O2 -> NH3 + H2O2 + Indoleacetaldehyde  (cytosol)
   Genes: mche:BB28_01660 or mia:OCU_11590 or mcx:BN42_41214 or mtuc:J113_22075

9. Indolepyruvate Decarboxylase, EC 4.1.1.43, 4.1.1.74
   Indolepyruvate + H+ <-> CO2 + Indoleacetaldehyde  (cytosol)
   Genes: mint:C7M51_02237

10. Serotonin Oxidase, EC 1.4.3.4
   Serotonin + H2O + O2 -> NH3 + H2O2 + 5-Hydroxyindoleacetaldehyde  (cytosol)
   Genes: mche:BB28_01660 or mia:OCU_11590 or mcx:BN42_41214 or mtuc:J113_22075

11. 5-Hydroxyindoleacetaldehyde:NAD+ oxidoreductase, EC 1.2.1.3
   5-Hydroxyindoleacetaldehyde + H2O + NAD <-> 5-Hydroxyindoleacetate + NADH + 2 H+  (cytosol)
   Genes: mll:B1R94_13695 or mgo:AFA91_08340 or mav:MAV_1275 or cgd:CR3_4330 or mmi:MMAR_0472 or mfj:MFLOJ_55470 or mpa:MAP_1658 or mkn:MKAN_11260 or mmal:CKJ54_08205 or mvq:MYVA_1795 or mkn:MKAN_05790 or mhad:B586_01640 or mit:OCO_12500 or mchi:AN480_20955

12. 3-Hydroxykynurenamine:Oxygen Oxidoreductase(Deaminating)(Flavin-Containing), EC 1.4.3.4
   3-Hydroxykynurenamine + O2 -> Quinoline-4,8-diol + NH3 + H2O2  (cytosol)
   Genes: mche:BB28_01660 or mia:OCU_11590 or mcx:BN42_41214 or mtuc:J113_22075

13. 5-Hydroxykynurenamine:Oxygen Oxidoreductase(Deaminating)(Flavin-Containing), EC 1.4.3.4
   5-Hydroxykynurenamine + O2 -> Quinoline-4,6-diol + NH3 + H2O2  (cytosol)
   Genes: mche:BB28_01660 or mia:OCU_11590 or mcx:BN42_41214 or mtuc:J113_22075

14. 2-Oxoadipate Dehydrogenase Complex, EC 1.2.4.2, 1.8.1.4, 2.3.1.61
   NAD + CoA + 2-Oxoadipate <-> NADH + CO2 + Glutaryl-CoA  (cytosol)
   Genes: bsd:BLASA_3982

15. 2-Aminomuconate Aminohydrolase, EC 3.5.99.5
   o-Aminomuconate + H2O -> NH3 + 4-Oxalocrotonate  (cytosol)
   Genes: foh:FORMA_06680 or sufl:FIL70_14010

16. Hydorogen-peroxide:hydrogen-peroxide oxidoreductase, EC 1.11.1.21, 1.11.1.6
   2 3-Hydroxyanthranilate + 4 O2 -> 2 O2- + Cinnavalininate + 2 H2O2 + 2 H+  (cytosol)
   Genes: mmi:MMAR_5217 or mrh:MycrhN_2091 or mav:MAV_2753 or mavi:RC58_10495 or rsa:RSal33209_0845 or sen:SACE_3861

Subsystem: Tryptophan metabolism